Selenocompound metabolism in Lawsonella clevelandensis
Subsystem of 1528099.142 (emmamglass/ProbioticsAndWomensHealth), a genome-scale metabolic model of Lawsonella clevelandensis. It holds 4 reactions and 12 genes.
The model file names no subsystems; reactions are grouped by the subsystem or pathway that their identifiers have in BiGG, VMH, KEGG or MetaCyc, so a group may be only a fragment of its pathway.
Gene identifiers with a prefix, such as pmob:HG718_01310, appear to be sequence matches in KEGG and can belong to other species.

reaction | equation | compartment | EC | gene rule | PMID
ATP:selenate adenylyltransferase | Selenate + ATP ⇌ PPi + Adenylylselenate | cytosol | 2.7.7.4 | pmob:HG718_01310 or gak:X907_0578 or nio:NITINOP_1277 or rpc:RPC_4017 or bra:BRADO1063 | -
Hydrogen selenide:NADP+ oxidoreductase | Selenite + 3 NADPH + 4 H+ ⇌ Selenide + 3 H2O + 3 NADP | cytosol | 1.8.1.-, 1.8.1.9 | cbq:AL705_04570 or msal:DSM43276_02439 or psim:KR76_26690 or camu:CA2015_1653 | -
methaneselenol:NADP+ oxidoreductase | Methylselenic acid + 2 NADPH + 3 H+ ⇌ Methaneselenol + 2 H2O + 2 NADP | cytosol | 1.8.1.9 | cbq:AL705_04570 or msal:DSM43276_02439 or psim:KR76_26690 or camu:CA2015_1653 | -
5-methyltetrahydropteroyltri-L-glutamate:L-selenohomocysteine Se-methyltransferase | 5-Methyltetrahydropteroyltri-L-glutamate + Selenohomocysteine ⇌ Tetrahydropteroyltri-L-glutamate + Selenomethionine | cytosol | 2.1.1.13, 2.1.1.14 | daa:AKL17_2636 or mthn:4412656_01913 or cbq:AL705_01680 | -

Genes: pmob:HG718_01310, gak:X907_0578, nio:NITINOP_1277, rpc:RPC_4017, bra:BRADO1063, cbq:AL705_04570, msal:DSM43276_02439, psim:KR76_26690, camu:CA2015_1653, daa:AKL17_2636, mthn:4412656_01913, cbq:AL705_01680